One subsystem of AGORA2 Escherichia coli O104 H4 str H112180280, a genome-scale metabolic model of Escherichia coli O104 H4 str H112180280, version 2.01: 4 reactions and 9 genes.

reaction | equation | compartment | EC | gene rule | PMID
Diphosphomevalonate Decarboxylase, Cytosol | (R)-5-Diphosphomevalonate + ATP → ADP + CO2 + Isopentenyl diphosphate + phosphate | cytosol | - | WP_000137662.1 | -
Isopentenyl-Diphosphate D-Isomerase | Isopentenyl diphosphate ⇌ Dimethylallyl diphosphate | cytosol | 5.3.3.2 | GQU_RS2000000229720 or WP_001192813.1 or WP_001387337.1 or GQU_RS0218340 | -
(2E,6E)-farnesyl-diphosphate diphosphate-lyase(alpha-farnesene-forming) | Farnesyl diphosphate ⇌ alpha-Farnesene + Diphosphate | cytosol | - | WP_000918470.1 or GQU_RS0215460 | -
Mevalonate Kinase (ATP) Cytosol | ATP + (R)-mevalonate → (R)-5-phosphonatomevalonate(3-) + ADP + H+ | cytosol | - | GQU_RS0215750 or WP_001219342.1 | -

Genes: WP_000137662.1, WP_000918470.1, GQU_RS0215460, GQU_RS2000000229720, WP_001192813.1, WP_001387337.1, GQU_RS0218340, GQU_RS0215750, WP_001219342.1

Subsystem: Squalene and cholesterol synthesis